One subsystem of SRR9205994.asm1 (Gibbons-Lab/2021_microbiome_course_data), a genome-scale metabolic model of an organism or community that the file does not name: 9 reactions and 5 genes.
The model file names no subsystems; reactions are grouped by the subsystem or pathway that their identifiers have in BiGG, VMH, KEGG or MetaCyc, so a group may be only a fragment of its pathway.

1. N-acetyl-D-mannosamine kinase
   N-Acetyl-D-mannosamine + ATP -> N-Acetyl-D-mannosamine 6-phosphate + ADP + H+  (cytosol)
   Genes: k141_98_33

2. Alpha-D-Glucose 1-epimerase
   D-Glucose <-> Beta-D-Glucose  (cytosol)

3. ATP D-glucose 6-phosphotransferase
   ATP + Beta-D-Glucose -> ADP + Beta D glucose 6 phosphate + H+  (cytosol)
   Genes: k141_58_57

4. Gluconokinase
   ATP + D-Gluconate -> 6-Phospho-D-gluconate + ADP + H+  (cytosol)

5. Aldose 1-epimerase, EC 5.1.3.3
   Alpha D-glucose <-> D-Glucose  (cytosol)
   Genes: k141_94_67

6. Hexokinase (D-glucose:ATP)
   ATP + D-Glucose -> ADP + D-Glucose 6-phosphate + H+  (cytosol)
   Genes: k141_58_57

7. Hexokinase (D-fructose:ATP)
   ATP + D-Fructose -> ADP + D-Fructose 6-phosphate + H+  (cytosol)
   Genes: k141_40_79

8. NAD synthase (nh3)
   ATP + Deamino-NAD+ + Ammonium -> AMP + Nicotinamide adenine dinucleotide + Diphosphate + H+  (cytosol)
   Genes: k141_37_31

9. Ribokinase reversible
   ATP + D-Ribose -> ADP + Alpha-D-Ribose 5-phosphate + H+  (cytosol)
   Genes: k141_40_79

Subsystem: Carbohydrate Metabolism